Biosynthesis of secondary metabolites - Pseudomonas aeruginosa DK2 (part 3 of 3)
KEGG pathway pdk01110
Organism: Pseudomonas aeruginosa DK2 (Prokaryotes > Bacteria > other Gammaproteobacteria > Pseudomonas)
Derived from the reference map by orthology, which does not show that the pathway is active here.

Further reactions
  ATP + Glycerol <=> ADP + sn-Glycerol 3-phosphate (R00847, EC 2.7.1.30). Catalysed by glycerol kinase: glpK (PADK2_06430), PADK2_06445, PADK2_18285.
  Links D-Glyceraldehyde and D-Glycerate. D-Glyceraldehyde + NAD+ + H2O <=> D-Glycerate + NADH + H+ (R01752, EC 1.2.1.3). Catalysed by aldehyde dehydrogenase (NAD+): PADK2_25985.
  Links Triacylglycerol and 1,2-Diacyl-sn-glycerol. Triacylglycerol + H2O <=> 1,2-Diacyl-sn-glycerol + Fatty acid (R02250, EC 3.1.1.3). Catalysed by triacylglycerol lipase: PADK2_10065, PADK2_25545.
  CDP-diacylglycerol <=> Phosphatidylserine. CDP-diacylglycerol + L-Serine <=> CMP + Phosphatidylserine (R01800, EC 2.7.8.8). Catalysed by CDP-diacylglycerol---serine O-phosphatidyltransferase: PADK2_24930.
  Phosphatidylserine <=> Phosphatidylethanolamine. Phosphatidylserine <=> Phosphatidylethanolamine + CO2 (R02055, EC 4.1.1.65). Catalysed by phosphatidylserine decarboxylase: psd (PADK2_26275).
  Phosphatidate <=> CDP-diacylglycerol. CTP + Phosphatidate <=> Diphosphate + CDP-diacylglycerol (R01799, EC 2.7.7.41). Catalysed by phosphatidate cytidylyltransferase: PADK2_06085, PADK2_12560.
  CDP-diacylglycerol <=> Phosphatidylcholine. CDP-diacylglycerol + Choline <=> CMP + Phosphatidylcholine (R05794, EC 2.7.8.24). Catalysed by phosphatidylcholine synthase: PADK2_05030.
  Phosphatidate <=> 1-Acyl-sn-glycerol 3-phosphate. Phosphatidate + CoA <=> 1-Acyl-sn-glycerol 3-phosphate + Acyl-CoA (R02241, EC 2.3.1.51). Catalysed by 1-acyl-sn-glycerol-3-phosphate acyltransferase: PADK2_00025.
  1,2-Diacyl-sn-glycerol <=> Phosphatidate. ATP + 1,2-Diacyl-sn-glycerol <=> ADP + Phosphatidate (R02240, EC 2.7.1.107). Catalysed by diacylglycerol kinase (ATP): PADK2_06325.
  ADP <=> ATP. ATP + NDP <=> ADP + Nucleoside triphosphate (R00331, EC 2.7.4.6). Catalysed by nucleoside-diphosphate kinase: PADK2_05290.
  L-Glutamate 5-semialdehyde <=> L-Glutamyl 5-phosphate. L-Glutamate 5-semialdehyde + Orthophosphate + NADP+ <=> L-Glutamyl 5-phosphate + NADPH + H+ (R03313, EC 1.2.1.41). Catalysed by glutamate-5-semialdehyde dehydrogenase: proA (PADK2_04290).
  N-Acetyl-L-glutamate 5-semialdehyde <=> N-Acetyl-L-glutamate 5-phosphate. N-Acetyl-L-glutamate 5-semialdehyde + Orthophosphate + NADP+ <=> N-Acetyl-L-glutamate 5-phosphate + NADPH + H+ (R03443, EC 1.2.1.38). Catalysed by N-acetyl-gamma-glutamyl-phosphate reductase: argC (PADK2_03235).
  L-Ornithine <=> Putrescine. L-Ornithine <=> Putrescine + CO2 (R00670, EC 4.1.1.17). Catalysed by ornithine decarboxylase: PADK2_23525.
  S-Adenosylmethioninamine + Putrescine <=> Spermidine. S-Adenosylmethioninamine + Putrescine <=> 5'-Methylthioadenosine + Spermidine (R01920, EC 2.5.1.16). Catalysed by spermidine synthase: PADK2_17265, PADK2_25340.
  sn-Glycerol 3-phosphate <=> Glycerone phosphate. sn-Glycerol 3-phosphate + NAD+ <=> Glycerone phosphate + NADH + H+ (R00842, EC 1.1.1.94). Catalysed by glycerol-3-phosphate dehydrogenase (NAD(P)+): gpsA (PADK2_17640).
  sn-Glycerol 3-phosphate <=> Glycerone phosphate. sn-Glycerol 3-phosphate + NADP+ <=> Glycerone phosphate + NADPH + H+ (R00844, EC 1.1.1.94). Catalysed by glycerol-3-phosphate dehydrogenase (NAD(P)+): gpsA.
  sn-Glycerol 3-phosphate <=> Glycerone phosphate. sn-Glycerol 3-phosphate + FAD <=> Glycerone phosphate + FADH2 (R00848, EC 1.1.5.3). Catalysed by glycerol-3-phosphate dehydrogenase: glpD (PADK2_06420), PADK2_09220, PADK2_18275.
  sn-Glycerol 3-phosphate <=> 1-Acyl-sn-glycerol 3-phosphate. sn-Glycerol 3-phosphate + Acyl-CoA <=> 1-Acyl-sn-glycerol 3-phosphate + CoA (R00851, EC 2.3.1.15). Catalysed by glycerol-3-phosphate O-acyltransferase: PADK2_05975.
  sn-Glycerol 3-phosphate <=> 1-Acyl-sn-glycerol 3-phosphate. Acyl phosphate + sn-Glycerol 3-phosphate <=> 1-Acyl-sn-glycerol 3-phosphate + Orthophosphate (R12241, EC 2.3.1.275). Catalysed by acyl phosphate:glycerol-3-phosphate acyltransferase: PADK2_02930.
  D-Ribulose 5-phosphate <=> D-Xylulose 5-phosphate (R01529, EC 5.1.3.1). Catalysed by ribulose-phosphate 3-epimerase: PADK2_03060.
  2-Polyprenyl-6-methoxyphenol <=> 2-Polyprenyl-6-methoxy-1,4-benzoquinone. 2-Polyprenyl-6-methoxyphenol + Oxygen <=> 2-Polyprenyl-6-methoxy-1,4-benzoquinone + H2O (R08773, EC 1.14.13.-). Catalysed by 2-octaprenyl-6-methoxyphenol hydroxylase: PADK2_27635.
  2-Polyprenyl-6-methoxy-1,4-benzoquinone <=> 2-Polyprenyl-3-methyl-6-methoxy-1,4-benzoquinone. 2-Polyprenyl-6-methoxy-1,4-benzoquinone + S-Adenosyl-L-methionine <=> 2-Polyprenyl-3-methyl-6-methoxy-1,4-benzoquinone + S-Adenosyl-L-homocysteine (R08774). Catalysed by demethylmenaquinone methyltransferase / 2-methoxy-6-polyprenyl-1,4-benzoquinol methylase: ubiE.
  2-Polyprenyl-3-methyl-6-methoxy-1,4-benzoquinone <=> 2-Polyprenyl-3-methyl-5-hydroxy-6-methoxy-1,4-benzoquinone. 2-Polyprenyl-3-methyl-6-methoxy-1,4-benzoquinone + Reduced acceptor + Oxygen <=> 2-Polyprenyl-3-methyl-5-hydroxy-6-methoxy-1,4-benzoquinone + Acceptor + H2O (R08775, EC 1.14.13.-). Catalysed by 3-demethoxyubiquinol 3-hydroxylase: PADK2_03200.
  D-Fructose 1,6-bisphosphate <=> Glycerone phosphate + D-Glyceraldehyde 3-phosphate (R01068, EC 4.1.2.13). Catalysed by fructose-bisphosphate aldolase, class II: PADK2_02800.
  D-Glyceraldehyde 3-phosphate <=> Glycerone phosphate (R01015, EC 5.3.1.1). Catalysed by triosephosphate isomerase (TIM): tpiA (PADK2_25210).
  D-Glyceraldehyde 3-phosphate <=> 3-Phospho-D-glyceroyl phosphate. D-Glyceraldehyde 3-phosphate + Orthophosphate + NAD+ <=> 3-Phospho-D-glyceroyl phosphate + NADH + H+ (R01061, EC 1.2.1.12). Catalysed by glyceraldehyde 3-phosphate dehydrogenase (phosphorylating): PADK2_08355, PADK2_09340.
  D-Glyceraldehyde 3-phosphate + D-Fructose 6-phosphate <=> D-Erythrose 4-phosphate + D-Xylulose 5-phosphate. D-Fructose 6-phosphate + D-Glyceraldehyde 3-phosphate <=> D-Erythrose 4-phosphate + D-Xylulose 5-phosphate (R01067, EC 2.2.1.1). Catalysed by transketolase: PADK2_02765.
  D-Glyceraldehyde 3-phosphate + Sedoheptulose 7-phosphate <=> D-Xylulose 5-phosphate + D-Ribose 5-phosphate. Sedoheptulose 7-phosphate + D-Glyceraldehyde 3-phosphate <=> D-Ribose 5-phosphate + D-Xylulose 5-phosphate (R01641, EC 2.2.1.1). Catalysed by transketolase: PADK2_02765.
  D-Ribose 5-phosphate <=> 5-Phospho-alpha-D-ribose 1-diphosphate. ATP + D-Ribose 5-phosphate <=> AMP + 5-Phospho-alpha-D-ribose 1-diphosphate (R01049, EC 2.7.6.1). Catalysed by ribose-phosphate pyrophosphokinase: PADK2_24805.
  D-Fructose 6-phosphate <=> D-Fructose 1,6-bisphosphate. D-Fructose 1,6-bisphosphate + H2O <=> D-Fructose 6-phosphate + Orthophosphate (R00762, EC 3.1.3.11). Catalysed by fructose-1,6-bisphosphatase I: PADK2_27045.
  L-2-Aminoadipate <=> 2-Oxoadipate. L-2-Aminoadipate + 2-Oxoglutarate <=> 2-Oxoadipate + L-Glutamate (R01939, EC 2.6.1.39). Catalysed by 2-aminoadipate transaminase: PADK2_17435.
  2-Oxoadipate <=> Glutaryl-CoA. 2-Oxoadipate + CoA + NAD+ <=> Glutaryl-CoA + CO2 + NADH + H+ (R01933, EC 1.2.1.-). Catalysed by dihydrolipoyl dehydrogenase: PADK2_14025, PADK2_17770, PADK2_25630; 2-oxoglutarate dehydrogenase E2 component (dihydrolipoamide succinyltransferase): PADK2_17775.
  Glutaryl-CoA <=> Crotonoyl-CoA. Glutaryl-CoA + Electron-transferring flavoprotein <=> Crotonoyl-CoA + Reduced electron-transferring flavoprotein + CO2 (R02488, EC 1.3.8.6). Catalysed by glutaryl-CoA dehydrogenase: PADK2_02245.
  Indole <=> L-Tryptophan. L-Serine + Indole <=> L-Tryptophan + H2O (R00674, EC 4.2.1.20). Catalysed by tryptophan synthase alpha chain: trpA; tryptophan synthase beta chain: PADK2_00185.
  S-Adenosyl-L-methionine <=> S-Adenosylmethioninamine. S-Adenosyl-L-methionine + H+ <=> S-Adenosylmethioninamine + CO2 (R00178, EC 4.1.1.50). Catalysed by S-adenosylmethionine decarboxylase: PADK2_03195, PADK2_25335.
  (2-Aminobenzoyl)acetate <=> 2-Hydroxylaminobenzoylacetate (R13729). Catalysed by 2-aminobenzoylacetate monooxygenase: PADK2_03720.
  L-Arginine <=> L-Citrulline. L-Arginine + H2O <=> L-Citrulline + Ammonia (R00552, EC 3.5.3.6). Catalysed by arginine deiminase: PADK2_27360.
  L-Arginine <=> Agmatine. L-Arginine <=> Agmatine + CO2 (R00566, EC 4.1.1.19). Catalysed by arginine decarboxylase: PADK2_16575; arginine decarboxylase: PADK2_25680.
  Agmatine <=> N-Carbamoylputrescine. Agmatine + H2O <=> N-Carbamoylputrescine + Ammonia (R01416, EC 3.5.3.12). Catalysed by agmatine deiminase: PADK2_01450.
  Prephenate <=> 3-(4-Hydroxyphenyl)pyruvate. Prephenate + NAD+ <=> 3-(4-Hydroxyphenyl)pyruvate + CO2 + NADH + H+ (R01728, EC 1.3.1.12). Catalysed by cyclohexadieny/prephenate dehydrogenase / 3-phosphoshikimate 1-carboxyvinyltransferase: PADK2_08515.
  Isocitrate <=> Oxalosuccinate. Isocitrate + NADP+ <=> Oxalosuccinate + NADPH + H+ (R01899, EC 1.1.1.42). Catalysed by isocitrate dehydrogenase: PADK2_11540, PADK2_11545.
  Oxalosuccinate <=> 2-Oxoglutarate. Oxalosuccinate <=> 2-Oxoglutarate + CO2 (R00268, EC 1.1.1.42). Catalysed by isocitrate dehydrogenase: PADK2_11540, PADK2_11545.
  (S)-Malate <=> Oxaloacetate. (S)-Malate + Quinone <=> Oxaloacetate + Hydroquinone (R00361, EC 1.1.5.4). Catalysed by malate dehydrogenase (quinone): PADK2_07000, PADK2_24655.
  (S)-Malate <=> Fumarate. (S)-Malate <=> Fumarate + H2O (R01082, EC 4.2.1.2). Catalysed by fumarate hydratase, class I: PADK2_22580; fumarate hydratase, class II: PADK2_21435, fumC (PADK2_23280).
  D-Glucose 1-phosphate <=> alpha-D-Glucose 6-phosphate (R00959, EC 5.4.2.2). Catalysed by phosphomannomutase / phosphoglucomutase: PADK2_28345.
  alpha-D-Glucose 6-phosphate <=> beta-D-Glucose 6-phosphate (R02739, EC 5.1.3.15, 5.3.1.9). Catalysed by glucose-6-phosphate 1-epimerase: PADK2_28845; glucose-6-phosphate isomerase: pgi (PADK2_25130).
  beta-D-Glucose 6-phosphate <=> D-Glucono-1,5-lactone 6-phosphate. beta-D-Glucose 6-phosphate + NADP+ <=> D-Glucono-1,5-lactone 6-phosphate + NADPH + H+ (R02736, EC 1.1.1.363, 1.1.1.49). Catalysed by glucose-6-phosphate 1-dehydrogenase: PADK2_08420, PADK2_28935.
  D-Glucono-1,5-lactone 6-phosphate <=> 6-Phospho-D-gluconate. D-Glucono-1,5-lactone 6-phosphate + H2O <=> 6-Phospho-D-gluconate (R02035, EC 3.1.1.31). Catalysed by 6-phosphogluconolactonase: PADK2_08425; 6-phosphogluconolactonase: PADK2_03650.
  beta-D-Glucose 6-phosphate <=> D-Glucono-1,5-lactone 6-phosphate. beta-D-Glucose 6-phosphate + NAD+ <=> D-Glucono-1,5-lactone 6-phosphate + NADH + H+ (R10907, EC 1.1.1.363). Catalysed by glucose-6-phosphate 1-dehydrogenase: PADK2_08420, PADK2_28935.
  alpha-D-Glucose 6-phosphate <=> beta-D-Fructose 6-phosphate (R02740, EC 5.3.1.9). Catalysed by glucose-6-phosphate isomerase: pgi.
  alpha-D-Glucose 6-phosphate <=> D-Fructose 6-phosphate (R13199, EC 5.3.1.9). Catalysed by glucose-6-phosphate isomerase: pgi.
  D-Glucose 1-phosphate <=> D-Glucose 6-phosphate (R08639, EC 5.4.2.2). Catalysed by phosphomannomutase / phosphoglucomutase: PADK2_28345.
  D-Glucose 6-phosphate <=> D-Glucose. ATP + D-Glucose <=> ADP + D-Glucose 6-phosphate (R00299, EC 2.7.1.2). Catalysed by glucokinase: glk (PADK2_08365).
  D-Gluconic acid <=> 6-Phospho-D-gluconate. ATP + D-Gluconic acid <=> ADP + 6-Phospho-D-gluconate (R01737, EC 2.7.1.12). Catalysed by gluconokinase: PADK2_13670.
  D-Glucose <=> D-Glucono-1,5-lactone. D-Glucose + Ubiquinone <=> D-Glucono-1,5-lactone + Ubiquinol (R06620, EC 1.1.5.2). Catalysed by quinoprotein glucose dehydrogenase: PADK2_13825.
  D-Glucose 6-phosphate <=> D-Fructose 6-phosphate (R00771, EC 5.3.1.9). Catalysed by glucose-6-phosphate isomerase: pgi.
  1D-myo-Inositol 3-phosphate <=> myo-Inositol. 1D-myo-Inositol 3-phosphate + H2O <=> myo-Inositol + Orthophosphate (R01187, EC 3.1.3.25). Catalysed by myo-inositol-1(or 4)-monophosphatase: PADK2_05235.
  Starch <=> D-Glucose 1-phosphate. Starch + Orthophosphate <=> Amylose + D-Glucose 1-phosphate (R02111, EC 2.4.1.1). Catalysed by glycogen phosphorylase: PADK2_14945; 4-alpha-glucanotransferase: PADK2_14850.
  Starch <=> Maltose + Dextrin. Starch <=> Dextrin + Maltose (R02112, EC 3.2.1.1). Catalysed by maltose alpha-D-glucosyltransferase / alpha-amylase: PADK2_14905.
  Maltodextrin <=> Maltose. Maltodextrin + H2O <=> Maltose (R11262, EC 3.2.1.1). Catalysed by maltose alpha-D-glucosyltransferase / alpha-amylase: PADK2_14905.
  alpha,alpha-Trehalose <=> D-Glucose. alpha,alpha-Trehalose + H2O <=> 2 D-Glucose (R00010, EC 3.2.1.28). Catalysed by alpha,alpha-trehalase: treA (PADK2_13190).
  L-Homoserine <=> O-Succinyl-L-homoserine. Succinyl-CoA + L-Homoserine <=> CoA + O-Succinyl-L-homoserine (R01777, EC 2.3.1.46). Catalysed by homoserine O-acetyltransferase/O-succinyltransferase: metX (PADK2_01960).
  Succinate <=> Succinyl-CoA. ATP + Succinate + CoA <=> ADP + Orthophosphate + Succinyl-CoA (R00405, EC 6.2.1.5). Catalysed by succinyl-CoA synthetase alpha subunit: PADK2_17760; succinyl-CoA synthetase beta subunit: sucC (PADK2_17765).
  Succinate <=> Fumarate. Quinone + Succinate <=> Hydroquinone + Fumarate (R02164, EC 1.3.5.1). Catalysed by succinate dehydrogenase flavoprotein subunit: sdhA (PADK2_17790); succinate dehydrogenase iron-sulfur subunit: sdhB (PADK2_17785); succinate dehydrogenase cytochrome b subunit: PADK2_17800; succinate dehydrogenase membrane anchor subunit: PADK2_17795.
  Succinate <=> Succinyl-CoA. Succinyl-CoA + Acetate <=> Acetyl-CoA + Succinate (R10343, EC 2.8.3.18). Catalysed by succinyl-CoA:acetate CoA-transferase: PADK2_28970.
  L-Threonine <=> Glycine. L-Threonine <=> Glycine + Acetaldehyde (R00751, EC 4.1.2.48). Catalysed by threonine aldolase: PADK2_21190, PADK2_28805.
  L-Threonine <=> 2-Oxobutanoate. L-Threonine <=> 2-Oxobutanoate + Ammonia (R00996, EC 4.3.1.19). Catalysed by threonine dehydratase: PADK2_01655, PADK2_19010, PADK2_21450.
  beta-Citronellol <=> (R)-(+)-Citronellal. beta-Citronellol + NAD+ <=> (R)-(+)-Citronellal + NADH + H+ (R10125, EC 1.1.1.-). Catalysed by citronellol/citronellal dehydrogenase: PADK2_09935; citronellol/citronellal dehydrogenase: PADK2_09910.
  Penicillin <=> 6-Aminopenicillanate. Penicillin + H2O <=> Carboxylate + 6-Aminopenicillanate (R02170, EC 3.5.1.11). Catalysed by penicillin G amidase: PADK2_01515, PADK2_16185.
  Fe-coproporphyrin III <=> Coproporphyrin III. Fe-coproporphyrin III + 2 H+ <=> Coproporphyrin III + Fe2+ (R11329, EC 4.99.1.9). Catalysed by protoporphyrin/coproporphyrin ferrochelatase: hemH.
  Aminofructose 6-phosphate <=> Iminoerythrose 4-phosphate. Aminofructose 6-phosphate + D-Ribose 5-phosphate <=> Iminoerythrose 4-phosphate + Sedoheptulose 7-phosphate (R06590, EC 2.2.1.1). Catalysed by transketolase: PADK2_02765.
  AMP <=> ADP. ATP + AMP <=> 2 ADP (R00127, EC 2.7.4.3). Catalysed by adenylate kinase: adk (PADK2_05910).
  IMP <=> 1-(5'-Phosphoribosyl)-5-formamido-4-imidazolecarboxamide. IMP + H2O <=> 1-(5'-Phosphoribosyl)-5-formamido-4-imidazolecarboxamide (R01127, EC 3.5.4.10). Catalysed by phosphoribosylaminoimidazolecarboxamide formyltransferase / IMP cyclohydrolase: purH (PADK2_25755).
  IMP <=> Xanthosine 5'-phosphate. IMP + NAD+ + H2O <=> Xanthosine 5'-phosphate + NADH + H+ (R01130, EC 1.1.1.205). Catalysed by IMP dehydrogenase: PADK2_05480.
  Xanthosine 5'-phosphate <=> Xanthine. Xanthosine 5'-phosphate + Diphosphate <=> Xanthine + 5-Phospho-alpha-D-ribose 1-diphosphate (R02142, EC 2.4.2.22, 2.4.2.8). Catalysed by hypoxanthine phosphoribosyltransferase: PADK2_24680; xanthine phosphoribosyltransferase: PADK2_28225.
  Xanthosine 5'-phosphate <=> Xanthosine. Xanthosine 5'-phosphate + H2O <=> Xanthosine + Orthophosphate (R02719, EC 3.1.3.5). Catalysed by 5'/3'-nucleotidase: surE (PADK2_06215).
  Xanthosine <=> Xanthine. Xanthosine + Orthophosphate <=> Xanthine + alpha-D-Ribose 1-phosphate (R02297, EC 2.4.2.1). Catalysed by purine/pyrimidine-nucleoside phosphorylase: PADK2_17840.
  L-Asparagine <=> L-Aspartate. L-Asparagine + H2O <=> L-Aspartate + Ammonia (R00485, EC 3.5.1.1, 3.5.1.38). Catalysed by L-asparaginase: PADK2_14010; glutamin-(asparagin-)ase: PADK2_18955.
  Sulfate <=> Adenylyl sulfate. ATP + Sulfate <=> Diphosphate + Adenylyl sulfate (R00529, EC 2.7.7.4). Catalysed by bifunctional enzyme CysN/CysC: PADK2_23140; sulfate adenylyltransferase subunit 2: PADK2_23145.
  L-Asparagine <=> L-Aspartate. ATP + L-Aspartate + L-Glutamine + H2O <=> AMP + Diphosphate + L-Asparagine + L-Glutamate (R00578, EC 6.3.5.4). Catalysed by asparagine synthase (glutamine-hydrolysing): PADK2_00280, PADK2_06965, PADK2_15230.
  N-Acetylornithine <=> L-Ornithine. N-Acetylornithine + H2O <=> Acetate + L-Ornithine (R00669, EC 3.5.1.16). Catalysed by acetylornithine deacetylase: PADK2_27550, PADK2_28685.
  Ethanol <=> Acetaldehyde. Ethanol + NADP+ <=> Acetaldehyde + NADPH + H+ (R00746, EC 1.1.1.2). Catalysed by alcohol dehydrogenase (NADP+): PADK2_13900.
  Ethanol <=> Acetaldehyde. Ethanol + NAD+ <=> Acetaldehyde + NADH + H+ (R00754, EC 1.1.1.1). Catalysed by S-(hydroxymethyl)glutathione dehydrogenase / alcohol dehydrogenase: PADK2_06195; alcohol dehydrogenase, propanol-preferring: PADK2_28870; alcohol / (R,R)-butanediol / aldehyde dehydrogenase: PADK2_15085.
  5-Phosphoribosylamine <=> 5-Phospho-alpha-D-ribose 1-diphosphate. 5-Phosphoribosylamine + Diphosphate + L-Glutamate <=> L-Glutamine + 5-Phospho-alpha-D-ribose 1-diphosphate + H2O (R01072, EC 2.4.2.14). Catalysed by amidophosphoribosyltransferase: PADK2_08795.
  L-Leucine <=> 4-Methyl-2-oxopentanoate. L-Leucine + H2O + NAD+ <=> 4-Methyl-2-oxopentanoate + Ammonia + NADH + H+ (R01088, EC 1.4.1.9). Catalysed by leucine dehydrogenase: PADK2_07170.
  L-Leucine <=> 4-Methyl-2-oxopentanoate. L-Leucine + 2-Oxoglutarate <=> 4-Methyl-2-oxopentanoate + L-Glutamate (R01090, EC 2.6.1.42). Catalysed by branched-chain amino acid aminotransferase: PADK2_26560.
  Butanoyl-CoA <=> Crotonoyl-CoA. Butanoyl-CoA + NAD+ <=> Crotonoyl-CoA + NADH + H+ (R01171, EC 1.3.1.44). Catalysed by enoyl-[acyl-carrier protein] reductase / trans-2-enoyl-CoA reductase (NAD+): PADK2_09605.
  Butanoyl-CoA <=> Crotonoyl-CoA. Butanoyl-CoA + FAD <=> FADH2 + Crotonoyl-CoA (R01175, EC 1.3.8.1, 1.3.8.7). Catalysed by butyryl-CoA dehydrogenase: PADK2_12470; acyl-CoA dehydrogenase: PADK2_12480, PADK2_18045, PADK2_21305, PADK2_26385, PADK2_26465.
  beta-D-Glucose <=> beta-D-Glucose 6-phosphate. ATP + beta-D-Glucose <=> ADP + beta-D-Glucose 6-phosphate (R01600, EC 2.7.1.2). Catalysed by glucokinase: glk.
  Apo-[acyl-carrier protein] <=> Acyl-carrier protein. CoA + Apo-[acyl-carrier protein] <=> Adenosine 3',5'-bisphosphate + Acyl-carrier protein (R01625, EC 2.7.8.7). Catalysed by enterobactin synthetase component D / holo-[acyl-carrier protein] synthase: PADK2_19820.
  alpha-D-Glucose <=> alpha-D-Glucose 6-phosphate. ATP + alpha-D-Glucose <=> ADP + alpha-D-Glucose 6-phosphate (R01786, EC 2.7.1.2). Catalysed by glucokinase: glk.
  (S)-3-Hydroxybutanoyl-CoA <=> Acetoacetyl-CoA. (S)-3-Hydroxybutanoyl-CoA + NAD+ <=> Acetoacetyl-CoA + NADH + H+ (R01975, EC 1.1.1.35). Catalysed by 3-hydroxyacyl-CoA dehydrogenase / enoyl-CoA hydratase / 3-hydroxybutyryl-CoA epimerase: PADK2_17005; 3-hydroxyacyl-CoA dehydrogenase / enoyl-CoA hydratase / 3-hydroxybutyryl-CoA epimerase / enoyl-CoA isomerase: fadB (PADK2_09275).
  N-Acetylornithine <=> N-Acetyl-L-glutamate 5-semialdehyde. N-Acetylornithine + 2-Oxoglutarate <=> N-Acetyl-L-glutamate 5-semialdehyde + L-Glutamate (R02283, EC 2.6.1.11). Catalysed by acetylornithine/N-succinyldiaminopimelate aminotransferase: PADK2_02675.
  Prunasin <=> Mandelonitrile. Prunasin + H2O <=> Mandelonitrile + D-Glucose (R02558, EC 3.2.1.21). Catalysed by beta-glucosidase: PADK2_17065.
  (R,R)-Butane-2,3-diol <=> (R)-Acetoin. (R,R)-Butane-2,3-diol + NAD+ <=> (R)-Acetoin + NADH + H+ (R02946, EC 1.1.1.4). Catalysed by (R,R)-butanediol dehydrogenase / meso-butanediol dehydrogenase / diacetyl reductase: PADK2_03840; alcohol / (R,R)-butanediol / aldehyde dehydrogenase: PADK2_15085.
  Prunasin <=> Amygdalin. Prunasin + D-Glucose <=> Amygdalin + H2O (R02985, EC 3.2.1.21). Catalysed by beta-glucosidase: PADK2_17065.
  (S)-3-Hydroxybutanoyl-CoA <=> Crotonoyl-CoA. (S)-3-Hydroxybutanoyl-CoA <=> Crotonoyl-CoA + H2O (R03026, EC 4.2.1.17). Catalysed by enoyl-CoA hydratase: PADK2_06385, PADK2_17565; 3-hydroxyacyl-CoA dehydrogenase / enoyl-CoA hydratase / 3-hydroxybutyryl-CoA epimerase: PADK2_17005; 3-hydroxyacyl-CoA dehydrogenase / enoyl-CoA hydratase / 3-hydroxybutyryl-CoA epimerase / enoyl-CoA isomerase: fadB.
  (S)-2-Methylbutanoyl-CoA <=> 2-Methylbut-2-enoyl-CoA. (S)-2-Methylbutanoyl-CoA + Acceptor <=> 2-Methylbut-2-enoyl-CoA + Reduced acceptor (R03172, EC 1.3.8.1, 1.3.8.7). Catalysed by butyryl-CoA dehydrogenase: PADK2_12470; acyl-CoA dehydrogenase: PADK2_12480, PADK2_18045, PADK2_21305, PADK2_26385, PADK2_26465.
  Links (S)-2-Methylbutanoyl-CoA and CoA. (S)-2-Methylbutanoyl-CoA + Enzyme N6-(dihydrolipoyl)lysine <=> CoA + [Dihydrolipoyllysine-residue (2-methylpropanoyl)transferase] S-(2-methylbutanoyl)dihydrolipoyllysine (R03174, EC 2.3.1.168). Catalysed by 2-oxoisovalerate dehydrogenase E2 component (dihydrolipoyl transacylase): PADK2_07185, PADK2_14030.
  5-Phosphoribosylamine <=> 5'-Phosphoribosylglycinamide. ATP + 5-Phosphoribosylamine + Glycine <=> ADP + Orthophosphate + 5'-Phosphoribosylglycinamide (R04144, EC 6.3.4.13). Catalysed by phosphoribosylamine---glycine ligase: PADK2_25760.
  5'-Phosphoribosylglycinamide <=> 5'-Phosphoribosyl-N-formylglycinamide. 10-Formyltetrahydrofolate + 5'-Phosphoribosylglycinamide <=> Tetrahydrofolate + 5'-Phosphoribosyl-N-formylglycinamide (R04325, EC 2.1.2.2). Catalysed by phosphoribosylglycinamide formyltransferase 1: purN (PADK2_20975).
  5'-Phosphoribosyl-N-formylglycinamide <=> 2-(Formamido)-N1-(5'-phosphoribosyl)acetamidine. ATP + 5'-Phosphoribosyl-N-formylglycinamide + L-Glutamine + H2O <=> ADP + Orthophosphate + 2-(Formamido)-N1-(5'-phosphoribosyl)acetamidine + L-Glutamate (R04463, EC 6.3.5.3). Catalysed by phosphoribosylformylglycinamidine synthase: PADK2_05520.
  2-(Formamido)-N1-(5'-phosphoribosyl)acetamidine <=> Aminoimidazole ribotide. ATP + 2-(Formamido)-N1-(5'-phosphoribosyl)acetamidine <=> ADP + Orthophosphate + Aminoimidazole ribotide (R04208, EC 6.3.3.1). Catalysed by phosphoribosylformylglycinamidine cyclo-ligase: PADK2_20970.
  Aminoimidazole ribotide <=> 5-Carboxyamino-1-(5-phospho-D-ribosyl)imidazole. ATP + Aminoimidazole ribotide + HCO3- <=> ADP + Orthophosphate + 5-Carboxyamino-1-(5-phospho-D-ribosyl)imidazole (R07404, EC 6.3.4.18). Catalysed by 5-(carboxyamino)imidazole ribonucleotide synthase: PADK2_28860.
  5-Carboxyamino-1-(5-phospho-D-ribosyl)imidazole <=> 1-(5-Phospho-D-ribosyl)-5-amino-4-imidazolecarboxylate (R07405, EC 5.4.99.18). Catalysed by 5-(carboxyamino)imidazole ribonucleotide mutase: PADK2_28865.
  1-(5-Phospho-D-ribosyl)-5-amino-4-imidazolecarboxylate <=> 1-(5'-Phosphoribosyl)-5-amino-4-(N-succinocarboxamide)-imidazole. ATP + 1-(5-Phospho-D-ribosyl)-5-amino-4-imidazolecarboxylate + L-Aspartate <=> ADP + Orthophosphate + 1-(5'-Phosphoribosyl)-5-amino-4-(N-succinocarboxamide)-imidazole (R04591, EC 6.3.2.6). Catalysed by phosphoribosylaminoimidazole-succinocarboxamide synthase: PADK2_20675.
  1-(5'-Phosphoribosyl)-5-amino-4-(N-succinocarboxamide)-imidazole <=> 1-(5'-Phosphoribosyl)-5-amino-4-imidazolecarboxamide. 1-(5'-Phosphoribosyl)-5-amino-4-(N-succinocarboxamide)-imidazole <=> Fumarate + 1-(5'-Phosphoribosyl)-5-amino-4-imidazolecarboxamide (R04559, EC 4.3.2.2). Catalysed by adenylosuccinate lyase: PADK2_06780, PADK2_06785, PADK2_11515.
  1-(5'-Phosphoribosyl)-5-amino-4-imidazolecarboxamide <=> 1-(5'-Phosphoribosyl)-5-formamido-4-imidazolecarboxamide. 10-Formyltetrahydrofolate + 1-(5'-Phosphoribosyl)-5-amino-4-imidazolecarboxamide <=> Tetrahydrofolate + 1-(5'-Phosphoribosyl)-5-formamido-4-imidazolecarboxamide (R04560, EC 2.1.2.3). Catalysed by phosphoribosylaminoimidazolecarboxamide formyltransferase / IMP cyclohydrolase: purH.
  5'-Phosphoribosylglycinamide <=> 5'-Phosphoribosyl-N-formylglycinamide. Formate + ATP + 5'-Phosphoribosylglycinamide <=> ADP + Orthophosphate + 5'-Phosphoribosyl-N-formylglycinamide (R06974, EC 6.3.1.21). Catalysed by phosphoribosylglycinamide formyltransferase 2: purT (PADK2_05580).
  (2S,3S)-3-Hydroxy-2-methylbutanoyl-CoA <=> 2-Methylacetoacetyl-CoA. (2S,3S)-3-Hydroxy-2-methylbutanoyl-CoA + NAD+ <=> 2-Methylacetoacetyl-CoA + NADH + H+ (R04203, EC 1.1.1.35). Catalysed by 3-hydroxyacyl-CoA dehydrogenase / enoyl-CoA hydratase / 3-hydroxybutyryl-CoA epimerase: PADK2_17005; 3-hydroxyacyl-CoA dehydrogenase / enoyl-CoA hydratase / 3-hydroxybutyryl-CoA epimerase / enoyl-CoA isomerase: fadB.
  (2S,3S)-3-Hydroxy-2-methylbutanoyl-CoA <=> 2-Methylbut-2-enoyl-CoA. (2S,3S)-3-Hydroxy-2-methylbutanoyl-CoA <=> 2-Methylbut-2-enoyl-CoA + H2O (R04204, EC 4.2.1.17). Catalysed by enoyl-CoA hydratase: PADK2_06385, PADK2_17565; 3-hydroxyacyl-CoA dehydrogenase / enoyl-CoA hydratase / 3-hydroxybutyryl-CoA epimerase: PADK2_17005; 3-hydroxyacyl-CoA dehydrogenase / enoyl-CoA hydratase / 3-hydroxybutyryl-CoA epimerase / enoyl-CoA isomerase: fadB.
  2-Octaprenyl-6-methoxy-1,4-benzoquinone <=> 2-Octaprenyl-3-methyl-6-methoxy-1,4-benzoquinone. 2-Octaprenyl-6-methoxy-1,4-benzoquinone + S-Adenosyl-L-methionine <=> 2-Octaprenyl-3-methyl-6-methoxy-1,4-benzoquinone + S-Adenosyl-L-homocysteine (R04990). Catalysed by demethylmenaquinone methyltransferase / 2-methoxy-6-polyprenyl-1,4-benzoquinol methylase: ubiE.
  Ethanol <=> Acetaldehyde. Ethanol + 2 Ferricytochrome c <=> 2 Ferrocytochrome c + Acetaldehyde + 2 H+ (R05198, EC 1.1.2.8). Catalysed by alcohol dehydrogenase (cytochrome c): PADK2_15740.
  2-Octaprenyl-3-methyl-5-hydroxy-6-methoxy-1,4-benzoquinone <=> Ubiquinone-8. 2-Octaprenyl-3-methyl-5-hydroxy-6-methoxy-1,4-benzoquinone + S-Adenosyl-L-methionine <=> Ubiquinone-8 + S-Adenosyl-L-homocysteine (R05614, EC 2.1.1.64). Catalysed by 2-polyprenyl-6-hydroxyphenyl methylase / 3-demethylubiquinone-9 3-methyltransferase: PADK2_08480.
  meso-2,3-Butanediol <=> (S)-Acetoin. meso-2,3-Butanediol + NAD+ <=> (S)-Acetoin + NADH + H+ (R10504, EC 1.1.1.-). Catalysed by (R,R)-butanediol dehydrogenase / meso-butanediol dehydrogenase / diacetyl reductase: PADK2_03840.
  Dihydro-heme d1 <=> Heme d1. Dihydro-heme d1 + Acceptor <=> Heme d1 + Reduced acceptor (R12698). Catalysed by dihydro-heme d1 dehydrogenase: PADK2_02560.
  UDP-glucose <=> D-Glucose 1-phosphate. UTP + D-Glucose 1-phosphate <=> Diphosphate + UDP-glucose (R00289, EC 2.7.7.9). Catalysed by UTP--glucose-1-phosphate uridylyltransferase: PADK2_15530.
  D-Fructose <=> D-Fructose 6-phosphate. ATP + D-Fructose <=> ADP + D-Fructose 6-phosphate (R00760, EC 2.7.1.4). Catalysed by fructokinase: PADK2_13550.
  (S)-3-Methyl-2-oxopentanoic acid + Enzyme N6-(lipoyl)lysine <=> [Dihydrolipoyllysine-residue (2-methylpropanoyl)transferase] S-(2-methylbutanoyl)dihydrolipoyllysine + CO2 (R04225, EC 1.2.4.4). Catalysed by 2-oxoisovalerate dehydrogenase E1 component subunit alpha: PADK2_07175, PADK2_14040; 2-oxoisovalerate dehydrogenase E1 component subunit beta: PADK2_07180, PADK2_14035.
  Enzyme N6-(dihydrolipoyl)lysine + NAD+ <=> Enzyme N6-(lipoyl)lysine + NADH + H+ (R07618, EC 1.8.1.4). Catalysed by dihydrolipoyl dehydrogenase: PADK2_14025, PADK2_17770, PADK2_25630.
  (2E)-3-(4-Hydroxyphenyl)-2-isocyanoprop-2-enoate <=> Paerucumarin (R12884). Catalysed by paerucumarin biosynthesis protein PvcC: PADK2_13995; paerucumarin biosynthesis protein PvcD: PADK2_13990.

Other genes on the map
  PADK2_14350: homospermidine synthase [K00808; EC 2.5.1.44]
  glpE (PADK2_02970): thiosulfate sulfurtransferase [K02439; EC 2.8.1.1]
  PADK2_09510: putative phosphate acyltransferase [K03621; EC 2.3.1.274]
  PADK2_13335: L-ornithine N5-oxygenase [K10531; EC 1.14.13.195, 1.14.13.196]
  PADK2_01455: N-carbamoylputrescine amidohydrolase [K12251; EC 3.5.1.53]
  PADK2_14000: pyoverdine biosynthesis protein PvcB [K22874; EC 1.14.20.9, 1.14.20.10]
  PADK2_14005: pyoverdine biosynthesis protein PvcA [K22952; EC 4.1.99.24]
  PADK2_04770: Putative lipid carrier protein [K24843]

Modules complete in this genome
  Valine/isoleucine biosynthesis, pyruvate => valine / 2-oxobutanoate => isoleucine (M00019)
  Cysteine biosynthesis, serine => cysteine (M00021)
  Shikimate pathway, phosphoenolpyruvate + erythrose-4P => chorismate (M00022)
  Tryptophan biosynthesis, chorismate => tryptophan (M00023)
  Phenylalanine biosynthesis, chorismate => phenylpyruvate => phenylalanine (M00024)
  Riboflavin biosynthesis, plants and bacteria, GTP => riboflavin/FMN/FAD (M00125)
  Histidine biosynthesis, PRPP => histidine (M00026)
  Tyrosine biosynthesis, chorismate => arogenate => tyrosine (M00040)
  Ubiquinone biosynthesis, prokaryotes, chorismate (+ polyprenyl-PP) => ubiquinol (M00117)
  Pantothenate biosynthesis, valine/L-aspartate => pantothenate (M00119)
  Threonine biosynthesis, aspartate => homoserine => threonine (M00018)
  Heme biosynthesis, plants and bacteria, glutamate => heme (M00121)
  Leucine biosynthesis, 2-oxoisovalerate => 2-oxoisocaproate (M00432)
  Siroheme biosynthesis, glutamyl-tRNA => siroheme (M00846)
  dTDP-L-Rha biosynthesis, Glc-1P => dTDP-L-Rha (M00793)
  Pyocyanine biosynthesis, chorismate => pyocyanine (M00835)
  Ubiquinone biosynthesis, O2-independent, prokaryotes, chorismate (+ polyprenyl-PP) => ubiquinol (M00989)
  PQS (Pseudomonas quinolone signal) biosynthesis, anthranilate (+ octanoyl-CoA) => HHQ => PQS (M01065)
  Paerucumarin biosynthesis, tyrosine => paerucumarin (M01068)
